Arginine and proline metabolism in Saccharomyces cerevisiae S288C
Subsystem of The Consensus Genome-Scale Metabolic Model of Yeast (cumbof/muODE), a genome-scale metabolic model of Saccharomyces cerevisiae S288C. It holds 31 reactions and 19 genes.

- H+ + S-adenosyl-L-methionine -> carbon dioxide + S-adenosylmethioninamine in the cytoplasm. adenosylmethionine decarboxylase (EC 4.1.1.50), encoded by SPE2. PMID 3087344.
- putrescine + S-adenosylmethioninamine -> 5'-S-methyl-5'-thioadenosine + H+ + spermidine in the cytoplasm. spermidine synthase (EC 2.5.1.16), encoded by SPE3.
- H2O [cytoplasm] + spermidine [cytoplasm] + ubiquinone-6 [mitochondrion] -> 4-aminobutanal [cytoplasm] + trimethylenediamine [cytoplasm] + ubiquinol-6 [mitochondrion]. deoxyhypusine synthase, cytosolic/mitochondrial (EC 2.5.1.46), encoded by DYS1.
- 4-aminobutanal + H2O + NADP(+) <-> gamma-aminobutyrate + 2 H+ + NADPH in the cytoplasm. 4-Aminobutyraldehyde:NAD+ oxidoreductase (EC 1.2.1.3), encoded by HFD1. added after new annotation (PR #142)
- 4-aminobutanal + H2O + NAD -> gamma-aminobutyrate + 2 H+ + NADH in the cytoplasm. 4-aminobutanal:NAD+ 1-oxidoreductase; 4-aminobutyraldehyde:NAD+ oxidoreductase (EC 1.2.1.3), encoded by HFD1. added after new annotation (PR #142)
- S-adenosylmethioninamine + spermidine -> 5'-S-methyl-5'-thioadenosine + H+ + spermine in the cytoplasm. spermine synthase (EC 2.5.1.22), encoded by SPE4.
- H2O + oxygen + spermine -> 3-aminopropanal + hydrogen peroxide + spermidine in the cytoplasm. poylamine oxidase (EC 1.5.3.17), encoded by FMS1. PMID 12670477.
- acetyl-CoA + spermidine -> coenzyme A + H+ + N(1)-acetylspermidine in the cytoplasm. spermidine acetyltransferase, no gene assigned.
- H2O + N(1)-acetylspermidine + oxygen -> 3-aminopropanal + hydrogen peroxide + N-acetylputrescine in the cytoplasm. polyamine oxidase (EC 1.5.3.17), encoded by FMS1. PMID 12670477.
- acetyl-CoA + spermine -> coenzyme A + H+ + N(1)-acetylspermine in the cytoplasm. diamine transaminase, encoded by PAA1.
- H2O + N(1)-acetylspermine + oxygen -> 3-aminopropanal + hydrogen peroxide + N(1)-acetylspermidine in the cytoplasm. poylamine oxidase (EC 1.5.3.17), encoded by FMS1. PMID 12670477.
- 4-guanidinobutanamide + H2O -> 4-guanidinobutanoic acid + ammonium in the cytoplasm. amidase (EC 6.3.5.7), encoded by AMD2 or HER2.
- 4-aminobutanal + H2O + NAD -> gamma-aminobutyrate + 2 H+ + NADH in the mitochondrion. Aminobutyraldehyde dehydrogenase (EC 1.2.1.5), encoded by ALD4.
- 1-pyrroline-3-hydroxy-5-carboxylic acid + 2 H2O + NAD <-> erythro-4-hydroxy-L-glutamic acid + H+ + NADH in the mitochondrion. L-1-pyrroline-3-hydroxy-5-carboxylate dehydrogenase (EC 1.2.1.88), encoded by PUT2.
- H2O + L-4-hydroxyglutamic semialdehyde + NAD <-> erythro-4-hydroxy-L-glutamic acid + 2 H+ + NADH in the mitochondrion. L-4-hydroxyglutamate semialdehyde dehydrogenase (EC 1.2.1.88), encoded by PUT2.
- 2-oxoglutarate + erythro-4-hydroxy-L-glutamic acid -> 4-hydroxy-2-oxoglutarate + L-glutamate in the mitochondrion. L-erythro-4-hydroxyglutamate:2-oxoglutarate aminotransferase (EC 2.6.1.1), encoded by AAT1.
- 2-oxoglutarate + erythro-4-hydroxy-L-glutamic acid -> 4-hydroxy-2-oxoglutarate + L-glutamate in the cytoplasm. L-erythro-4-hydroxyglutamate:2-oxoglutarate aminotransferase (EC 2.6.1.1), encoded by AAT2.
- ATP + L-glutamate -> ADP + L-gamma-glutamyl phosphate in the cytoplasm. glutamate 5-kinase (EC 2.7.2.11), encoded by PRO1.
- H+ + L-gamma-glutamyl phosphate + NADPH -> L-glutamic 5-semialdehyde + NADP(+) + phosphate in the cytoplasm. glutamate-5-semialdehyde dehydrogenase (EC 1.2.1.41), encoded by PRO2.
- L-glutamic 5-semialdehyde <-> 1-pyrroline-5-carboxylate + H+ + H2O in the cytoplasm. L-glutamate 5-semialdehyde dehydratase, no gene assigned.
- 1-pyrroline-5-carboxylate + 2 H+ + NADPH -> L-proline + NADP(+) in the cytoplasm. pyrroline-5-carboxylate reductase (EC 1.5.1.2), encoded by PRO3.
- 2-oxoglutarate + erythro-4-hydroxy-L-glutamic acid -> 4-hydroxy-2-oxoglutarate + L-glutamate in the peroxisome. L-erythro-4-hydroxyglutamate:2-oxoglutarate aminotransferase (EC 2.6.1.1), encoded by AAT2.
- H+ + ornithine -> carbon dioxide + putrescine in the cytoplasm. ornithine decarboxylase (EC 4.1.1.17), encoded by SPE1.
- 2-oxoglutarate + ornithine -> L-glutamate + L-glutamic 5-semialdehyde in the cytoplasm. ornithine transaminase (EC 2.6.1.13), encoded by CAR2.
- FAD + L-proline -> 1-pyrroline-5-carboxylate + FADH2 in the mitochondrion. proline oxidase (NAD) (EC 1.5.5.2), encoded by PUT1.
- 1-pyrroline-3-hydroxy-5-carboxylic acid + H+ + H2O -> L-4-hydroxyglutamic semialdehyde in the mitochondrion. L-1-pyrroline-3-hydroxy-5-carboxylate spontaneous conversion to L-4-hydroxyglutamate semialdehyde, no gene assigned.
- H2O + NAD + N4-Acetylaminobutanal <-> 2 H+ + NADH + 4-Acetamidobutanoate in the cytoplasm. N4-Acetylaminobutanal:NAD+ oxidoreductase (EC 1.2.1.3), encoded by HFD1. added after new annotation (PR #142)
- N-phosphocreatine -> phosphate + creatinine in the cytoplasm. R07420, no gene assigned. added after the Biolog update (PR #149); seed:rxn05129;N-phosphocreatine_P Source
- ADP + H+ + N(omega)-phospho-L-arginine <-> ATP + L-arginine in the cytoplasm. ATP:L-arginine Nomega-phosphotransferase (EC 2.7.3.3), no gene assigned. added after the Biolog update (PR #149); rhea:22940;N(omega)-phospho-L-arginine_P Source
- 1-pyrroline-3-hydroxy-5-carboxylic acid + 2 H+ + NADPH -> NADP(+) + trans-4-hydroxy-L-proline in the cytoplasm. L-hydroxyproline reductase (NADP) (EC 1.5.1.2), encoded by PRO3.
- NAD + trans-4-hydroxy-L-proline <-> 1-pyrroline-3-hydroxy-5-carboxylic acid + 2 H+ + NADH in the cytoplasm. trans-4-hydroxy-L-proline dehydrogenase (EC 1.5.1.2), encoded by PRO3. New rxns from databases curation (PR #304)

Genes: SPE2, AMD2, HER2, ALD4, DYS1, PRO1, PRO2, PUT2, AAT2, AAT1, PRO3, SPE1, CAR2, FMS1, PUT1, SPE3, SPE4, PAA1, HFD1